glutathione-peroxide redox reactions in an organism or community that the file does not name
Subsystem of GCA_000742135.1 (dienerlab/2026_strain_course), a genome-scale metabolic model of an organism or community that the file does not name. It holds 5 reactions and 3 genes.

1. glutathione:NAD+ oxidoreductase, EC 1.8.1.7
   NAD + 2 GSH <-> H+ + NADH + Oxidized glutathione  (cytosol)
   Genes: KN046818_1_4360 or KN046818_1_719

2. glutathione:NADP+ oxidoreductase, EC 1.8.1.7
   2 GSH + NADP <-> H+ + Oxidized glutathione + NADPH  (cytosol)
   Genes: KN046818_1_4360 or KN046818_1_719

3. Glutathione:hydrogen-peroxide oxidoreductase, EC 1.11.1.9
   H2O2 + 2 GSH -> 2 H2O + Oxidized glutathione  (cytosol)
   Genes: KN046818_1_2551

4. Glutathione: 5-HPETE oxidoreductase, EC 1.11.1.9
   2 GSH + 5(S)-HPETE -> H2O + Oxidized glutathione + 5-HETE  (cytosol)
   Genes: KN046818_1_2551

5. Glutathione: 15-HPETE oxidoreductase, EC 1.11.1.9
   2 GSH + 15(S)-HPETE -> H2O + Oxidized glutathione + 15(S)-HETE  (cytosol)
   Genes: KN046818_1_2551